33031.0 (lanl/friendlyNets): Phenylalanine, tyrosine and tryptophan biosynthesis
Organism: Peptoniphilus lacrimalis
8 reactions and 5 genes.
The model file names no subsystems; reactions are grouped by the subsystem or pathway that their identifiers have in BiGG, VMH, KEGG or MetaCyc, so a group may be only a fragment of its pathway.

- Shikimate + ATP -> 3-phosphoshikimate + ADP + H+ in the cytosol. ATP:shikimate 3-phosphotransferase (EC 2.7.1.71), encoded by SUB56655.1.
- Phosphoenolpyruvate + 3-phosphoshikimate <-> Phosphate + 5-O--1-Carboxyvinyl-3-phosphoshikimate in the cytosol. Phosphoenolpyruvate:3-phosphoshikimate 5-O-(1-carboxyvinyl)-transferase (EC 2.5.1.19), encoded by SUB56653.1.
- 5-O--1-Carboxyvinyl-3-phosphoshikimate -> Chorismate + Phosphate in the cytosol. 5-O-(1-Carboxyvinyl)-3-phosphoshikimate phosphate-lyase (chorismate-forming) (EC 4.2.3.5), encoded by SUB56654.1.
- NAD + Prephenate -> NADH + p-hydroxyphenylpyruvate + CO2 in the cytosol. Prephenate:NAD+ oxidoreductase(decarboxylating) (EC 1.3.1.12), encoded by SUB56653.1.
- NADP + Shikimate <-> 3-Dehydroshikimate + NADPH + H+ in the cytosol. Shikimate:NADP+ 3-oxidoreductase (EC 1.1.1.25, 1.1.1.282), encoded by SUB56701.1.
- H2O + Phosphoenolpyruvate + D-Erythrose4-phosphate -> Phosphate + DAHP in the cytosol. Phosphoenolpyruvate:D-erythrose-4-phosphate C-(1-carboxyvinyl)transferase (phosphate hydrolysing, 2-carboxy-2-oxoethyl-forming) (EC 2.5.1.54, 4.1.2.15), no gene assigned.
- DAHP -> Phosphate + 5-Dehydroquinate in the cytosol. 2-Dehydro-3-deoxy-D-arabino-heptonate 7-phosphate phosphate-lyase (cyclyzing) (EC 4.2.3.4), no gene assigned.
- 5-Dehydroquinate -> H2O + 3-Dehydroshikimate in the cytosol. 3-Dehydroquinate hydro-lyase (EC 4.2.1.10), encoded by SUB56652.1.

Genes: SUB56655.1, SUB56653.1, SUB56701.1, SUB56654.1, SUB56652.1